AGORA2 Actinobacillus pleuropneumoniae L20: Arginine and proline metabolism
Organism: Actinobacillus pleuropneumoniae L20
22 reactions and 24 genes.

1. 1-Pyrroline-4-hydroxy-2-carboxylate aminohydrolase (decyclizing), EC 3.5.4.22
   1-Pyrroline-4-hydroxy-2-carboxylate + Water + proton ⇌ 2,5-Dioxopentanoate + Ammonium  (cytosol)
   Genes: g.1403.peg.1631
   MetaNetX MNXR93752

2. 5-deoxyadenosine nuclosidase
   5-Deoxyadenosine + Water → 5-deoxyribose + Adenine  (cytosol)

3. acetylornithine transaminase, EC 2.6.1.11
   N(2)-acetyl-L-ornithine + 2-Oxoglutarate ⇌ 2-acetamido-5-oxopentanoate + L-glutamate  (cytosol)
   Genes: 416269.6.247_7.peg
   MetaNetX MNXR30610

4. glutamate 5-kinase, EC 2.7.2.11
   ATP + L-glutamate → ADP + L-Glutamate 5-phosphate  (cytosol)
   Genes: 416269.6.923.peg
   MetaNetX MNXR32778

5. Glutamate-5-semialdehyde dehydrogenase, reversible, EC 1.2.1.41
   L-Glutamate 5-phosphate + proton + Nicotinamide adenine dinucleotide phosphate - reduced ⇌ L-Glutamate 5-semialdehyde + Nicotinamide adenine dinucleotide phosphate + hydrogenphosphate  (cytosol)
   Genes: 416269.6.2031.peg
   MetaNetX MNXR2454

6. ornithine transacetylase, EC 2.3.1.35
   N(2)-acetyl-L-ornithine + L-glutamate ⇌ N-acetyl-L-glutamate(2-) + Ornithine  (cytosol)
   Genes: 416269.6.1133.peg
   MetaNetX MNXR32051

7. acetylglutamate kinase, EC 2.7.2.8
   N-acetyl-L-glutamate(2-) + ATP → N-acetyl-L-gamma-glutamyl phosphate(3-) + ADP  (cytosol)
   Genes: 416269.5.peg.231
   MetaNetX MNXR382

8. putative succinylornthine synthesis (hypothetical reaction)
   Ornithine + Succinate → Water + N2-Succinyl-L-ornithine  (cytosol)

9. Adenosylmethionine Decarboxylase, EC 4.1.1.50
   S-Adenosyl-L-methionine + proton ⇌ S-Adenosylmethioninamine + Carbon dioxide  (cytosol)
   MetaNetX MNXR484

10. Carbamate kinase
   ATP + Carbon dioxide + Ammonium → ADP + Carbamoyl phosphate + 2 proton  (cytosol)
   Genes: g.1403.peg.598

11. N-acetylornithine carbamoyltransferase, EC 2.1.3.9
   N(2)-acetyl-L-ornithine + Carbamoyl phosphate → N-Acetyl-L-citrulline + hydrogenphosphate  (cytosol)
   Genes: 416269.5.peg.1250
   MetaNetX MNXR8742

12. L-Erythro-4-Hydroxyglutamate:2-Oxoglutarate Aminotransferase, EC 2.6.1.1
   2-Oxoglutarate + erythro-4-hydroxy-L-glutamate(1-) → 4-hydroxy-2-oxoglutarate(2-) + L-glutamate  (cytosol)
   Genes: g.1403.peg.554 or g.1403.peg.1220
   MetaNetX MNXR33771

13. 2-dehydro-3-deoxy-phosphogluconate aldolase, EC 4.1.2.14
   4-hydroxy-2-oxoglutarate(2-) ⇌ glyoxylate + Pyruvate  (cytosol)
   Genes: ((g.1403.peg.480) and (g.1403.peg.480)) or ((g.1403.peg.480))
   MetaNetX MNXR1487

14. gamma-glutamyl-gamma aminobutyric acid dehydrogenase, EC 1.2.1.-
   gamma-glutamyl-gamma-butyraldehyde + Water + Nicotinamide adenine dinucleotide phosphate ⇌ gamma-glutamyl-gamma aminobutyric acid + 2 proton + Nicotinamide adenine dinucleotide phosphate - reduced  (cytosol)
   Genes: g.1403.peg.1005 or g.1403.peg.935
   MetaNetX MNXR2598

15. Gamma-glutamyl-gamma aminobutyric acid dehydrogenase, NAD, EC 1.2.1.-
   gamma-glutamyl-gamma-butyraldehyde + Water + Nicotinamide adenine dinucleotide ⇌ gamma-glutamyl-gamma aminobutyric acid + 2 proton + Nicotinamide adenine dinucleotide - reduced  (cytosol)
   Genes: g.1403.peg.935 or g.1403.peg.1005
   MetaNetX MNXR85589

16. methylthioadenosine nucleosidase, EC 3.2.2.16
   5-Methylthioadenosine + Water → 5-Methylthio-D-ribose + Adenine  (cytosol)
   Genes: (g.1403.peg.186) and (g.1403.peg.186)
   MetaNetX MNXR3638

17. L-ProlineNADP+ 5-oxidoreductase, EC 1.5.1.2
   Nicotinamide adenine dinucleotide phosphate + L-proline ⇌ 1-Pyrroline-5-carboxylate + 2 proton + Nicotinamide adenine dinucleotide phosphate - reduced  (cytosol)
   Genes: 416269.5.peg.159
   MetaNetX MNXR7299

18. L-ProlineNAD+ 5-Oxidoreductase, EC 1.5.1.2, 1.5.99.8
   Nicotinamide adenine dinucleotide + L-proline → 1-Pyrroline-5-carboxylate + 2 proton + Nicotinamide adenine dinucleotide - reduced  (cytosol)
   Genes: g.1403.peg.274
   Rhea 14108; KEGG R01248; MetaNetX MNXR102303

19. Proline Dehydrogenase, EC 1.5.-.-, 1.5.99.8
   Flavin adenine dinucleotide oxidized + L-proline → 1-Pyrroline-5-carboxylate + Flavin adenine dinucleotide reduced + proton  (cytosol)
   Genes: g.1403.peg.953
   KEGG R10507; MetaNetX MNXR103187

20. Proline dehydrogenase (trans-4-Hydroxy-L-proline), EC 1.5.99.8
   trans-4-hydroxy-L-proline + Flavin adenine dinucleotide oxidized ⇌ L-1-Pyrroline-3-hydroxy-5-carboxylate + Flavin adenine dinucleotide reduced + proton  (cytosol)
   Genes: g.1403.peg.953
   MetaNetX MNXR85051

21. N-succinyl-L-citrulline desuccinylase (spontaneous)
   Water + N-succinyl-L-citrulline → L-citrulline + proton + Succinate  (cytosol)

22. urease, EC 3.5.1.5
   Water + 2 proton + Urea → Carbon dioxide + 2 Ammonium  (cytosol)
   Genes: ((g.1403.peg.764) and (g.1403.peg.919) and (g.1403.peg.108)) or ((g.1403.peg.419) and (g.1403.peg.406) and (g.1403.peg.514) and (g.1403.peg.375))
   MetaNetX MNXR84402